HOT1A3_RAST_annotation_nogap_model_SEED_model (wosnat/HOT1A3-model): Glycolysis / Gluconeogenesis
Organism: an organism or community that the file does not name
21 reactions and 30 genes.
The model file names no subsystems; reactions are grouped by the subsystem or pathway that their identifiers have in BiGG, VMH, KEGG or MetaCyc, so a group may be only a fragment of its pathway.

1. ATP oxaloacetate carboxy lyase transphosphorylatingphosphoenolpyruvate forming (rxn00247_c0), EC 4.1.1.49
   ATP + Oxaloacetate → ADP + CO2 + Phosphoenolpyruvate  (cytosol_0)
   Genes: ACZ81_RS19265

2. ATP pyruvate 2 O phosphotransferase (rxn00148_c0), EC 2.7.1.40
   ADP + Phosphoenolpyruvate + H+ → ATP + Pyruvate  (cytosol_0)
   Genes: ACZ81_RS11765

3. (S)-Lactate:NAD+ oxidoreductase (rxn00499_c0), EC 1.1.1.27
   NAD + L-Lactate ⇌ NADH + Pyruvate + H+  (cytosol_0)
   Genes: ACZ81_RS16055 or ACZ81_RS17970

4. pyruvate thiamin diphosphate acetaldehydetransferase decarboxylating (rxn00011_c0), EC 1.2.4.1, 2.2.1.6, 4.1.1.1
   Pyruvate + TPP + H+ → CO2 + 2-Hydroxyethyl-ThPP  (cytosol_0)
   Genes: ACZ81_RS02230 or ACZ81_RS18265 or ACZ81_RS14655 or ACZ81_RS02225

5. 2-(alpha-Hydroxyethyl)thiamine diphosphate:lipoamide (rxn02342_c0), EC 1.2.4.1
   Lipoamide + 2-Hydroxyethyl-ThPP → TPP + S-Acetyldihydrolipoamide  (cytosol_0)
   Genes: ACZ81_RS14655

6. acetyl-CoA:enzyme N6-(dihydrolipoyl)lysine S-acetyltransferase (rxn01871_c0), EC 2.3.1.12
   CoA + S-Acetyldihydrolipoamide → Acetyl-CoA + Dihydrolipoamide  (cytosol_0)
   Genes: ACZ81_RS14650

7. Acetate:CoA ligase (ADP-forming) (rxn00172_c0), EC 6.2.1.13
   ADP + Phosphate + Acetyl-CoA → ATP + CoA + Acetate  (cytosol_0)
   Genes: ACZ81_RS07070

8. 2 phospho D glycerate hydro lyase phosphoenolpyruvate forming (rxn00459_c0), EC 4.2.1.11
   2-Phospho-D-glycerate ⇌ H2O + Phosphoenolpyruvate  (cytosol_0)
   Genes: ACZ81_RS04575

9. D-Glyceraldehyde-3-phosphate:NAD+ oxidoreductase(phosphorylating) (rxn00781_c0), EC 1.2.1.12, 1.2.1.59
   NAD + Phosphate + Glyceraldehyde3-phosphate ⇌ NADH + H+ + 1,3-Bisphospho-D-glycerate  (cytosol_0)
   Genes: ACZ81_RS11725

10. ATP:3-phospho-D-glycerate 1-phosphotransferase (rxn01100_c0), EC 2.7.2.3
   ATP + 3-Phosphoglycerate ⇌ ADP + 1,3-Bisphospho-D-glycerate  (cytosol_0)
   Genes: ACZ81_RS03945

11. 3 phospho D glycerate 1 2 phosphomutase (rxn01216_c0), EC 5.4.2.1, 5.4.2.4
   H+ + 1,3-Bisphospho-D-glycerate ⇌ DPG  (cytosol_0)
   Genes: ACZ81_RS09755 or ACZ81_RS17260

12. D glyceraldehyde 3 phosphate aldose ketose isomerase (rxn00747_c0), EC 5.3.1.1
   Glyceraldehyde3-phosphate ⇌ Glycerone-phosphate  (cytosol_0)
   Genes: ACZ81_RS09395

13. 2-Phospho-D-glycerate 2,3-phosphomutase (rxn01106_c0), EC 5.4.2.1, 5.4.2.11, 5.4.2.12
   2-Phospho-D-glycerate ⇌ 3-Phosphoglycerate  (cytosol_0)
   Genes: ACZ81_RS01630

14. Ethanol:NAD+ oxidoreductase (rxn00543_c0), EC 1.1.1.1, 1.1.1.71
   NAD + Ethanol ⇌ NADH + H+ + Acetaldehyde  (cytosol_0)
   Genes: ACZ81_RS08955 or ACZ81_RS15785 or ACZ81_RS01595 or ACZ81_RS02770 or ACZ81_RS07000

15. Acetaldehyde:NAD+ oxidoreductase (rxn00506_c0), EC 1.2.1.3, 1.2.1.5
   H2O + NAD + Acetaldehyde → NADH + Acetate + 2 H+  (cytosol_0)
   Genes: ACZ81_RS15990 or ACZ81_RS02375

16. D-Glucose-1-phosphate:D-glucose-1-phosphate 6-phosphotransferase (rxn00705_c0), EC 2.7.1.41
   2 H+ + 2 Glucose-1-phosphate ⇌ D-Glucose + alpha-D-glucose-1,6-biphosphate  (cytosol_0)
   Genes: ACZ81_RS11895

17. D glucose 1 epimerase (rxn01171_c0), EC 5.1.3.3
   D-Glucose ⇌ beta-D-Glucose  (cytosol_0)
   Genes: ACZ81_RS00965

18. ATP beta D glucose 6 phosphotransferase (rxn01169_c0), EC 2.7.1.1, 2.7.1.2
   ATP + beta-D-Glucose ⇌ ADP + H+ + beta-D-Glucose 6-phosphate  (cytosol_0)
   Genes: ACZ81_RS06990 or ACZ81_RS11740

19. beta-D-Glucose 6-phosphate ketol-isomerase (rxn02380_c0), EC 5.3.1.9
   beta-D-Glucose 6-phosphate ⇌ D-fructose-6-phosphate  (cytosol_0)
   Genes: ACZ81_RS15045

20. alpha-D-Glucose 6-phosphate ketol-isomerase (rxn01977_c0), EC 5.1.3.15, 5.3.1.9
   D-glucose-6-phosphate ⇌ beta-D-Glucose 6-phosphate  (cytosol_0)
   Genes: ACZ81_RS15045

21. alpha-D-Glucose 1-phosphate 1,6-phosphomutase (rxn00704_c0), EC 5.4.2.2, 5.4.2.5
   Glucose-1-phosphate ⇌ D-glucose-6-phosphate  (cytosol_0)
   Genes: ACZ81_RS07420